Cardiolipin Biosynthesis CL(i-12:0/i-21:0/18:2(9Z,11Z)/i-19:0) (SMP0053984, PW054892)

Organism: Homo sapiens
Category: Disease

Reactions and transport
1. NADH + Dihydroxyacetone phosphate + Hydrogen Ion => NAD + Glycerol 3-phosphate; catalysed by Glycerol-3-phosphate dehydrogenase [NAD(+)], cytoplasmic (GPD1)
2. Isododecanoyl-CoA + Glycerol 3-phosphate => Coenzyme A + LPA(i-12:0/0:0); catalysed by Glycerol-3-phosphate acyltransferase 1, mitochondrial (GPAM)
3. LPA(i-12:0/0:0) + Isoheneicosanoyl-CoA => Coenzyme A + PA(i-12:0/i-21:0); catalysed by 1-acyl-sn-glycerol-3-phosphate acyltransferase epsilon (AGPAT5)
4. Cytidine triphosphate + PA(i-12:0/i-21:0) => CDP-DG(i-12:0/i-21:0) + Pyrophosphate; catalysed by Phosphatidate cytidylyltransferase 2 (CDS2); EC 2.7.7.41
5. CDP-DG(i-12:0/i-21:0) + Glycerol 3-phosphate => Cytidine monophosphate + PGP(i-12:0/i-21:0); catalysed by CDP-diacylglycerol--glycerol-3-phosphate 3-phosphatidyltransferase, mitochondrial (PGS1); EC 2.7.8.5
6. Water + PGP(i-12:0/i-21:0) => Phosphate + PG(i-12:0/i-21:0); catalysed by Phosphatidylglycerophosphatase and protein-tyrosine phosphatase 1 (PTPMT1)
7. CDP-DG(18:2(9Z,11Z)/i-19:0) + PG(i-12:0/i-21:0) => CL(i-12:0/i-21:0/18:2(9Z,11Z)/i-19:0) + Cytidine monophosphate; catalysed by Cardiolipin synthase (CRLS1)

Linked pathways
Glycolysis via Dihydroxyacetone phosphate

Proteins
Phosphatidate cytidylyltransferase 2 (CDS2, O95674); Cardiolipin synthase (CRLS1, Q9UJA2); CDP-diacylglycerol--glycerol-3-phosphate 3-phosphatidyltransferase, mitochondrial (PGS1, Q32NB8); Glycerol-3-phosphate acyltransferase 1, mitochondrial (GPAM, Q9HCL2); Glycerol-3-phosphate dehydrogenase [NAD(+)], cytoplasmic (GPD1, P21695); Phosphatidylglycerophosphatase and protein-tyrosine phosphatase 1 (PTPMT1, Q8WUK0); 1-acyl-sn-glycerol-3-phosphate acyltransferase epsilon (AGPAT5, Q9NUQ2)

Metabolites
CDP-DG(18:2(9Z,11Z)/i-19:0); CDP-DG(i-12:0/i-21:0); CL(i-12:0/i-21:0/18:2(9Z,11Z)/i-19:0); Coenzyme A; Cytidine monophosphate; Cytidine triphosphate; Dihydroxyacetone phosphate; Glycerol 3-phosphate; Hydrogen Ion; Isododecanoyl-CoA; Isoheneicosanoyl-CoA; LPA(i-12:0/0:0); NAD; NADH; PA(i-12:0/i-21:0); PG(i-12:0/i-21:0); PGP(i-12:0/i-21:0); Phosphate; Pyrophosphate; Water

Summary
Cardiolipin (CL) is an important component of the inner mitochondrial membrane where it constitutes about 20% of the total lipid composition. It is essential for the optimal function of numerous enzymes that are involved in mitochondrial energy metabolism. (Wikipedia) Cardiolipin biosynthesis occurs mainly in the mitochondria, but there also exists an alternative synthesis route for CDP-diacylglycerol that takes place in the endoplasmic reticulum. This second route may supplement this pathway. All membrane-localized enzymes are coloured dark green in the image. First, dihydroxyacetone phosphate (or glycerone phosphate) from glycolysis is used by the cytosolic enzyme glycerol-3-phosphate dehydrogenase [NAD(+)] to synthesize sn-glycerol 3-phosphate. Second, the mitochondrial outer membrane enzyme glycerol-3-phosphate acyltransferase esterifies an acyl-group to the sn-1 position of sn-glycerol 3-phosphate to form 1-acyl-sn-glycerol 3-phosphate (lysophosphatidic acid or LPA). Third, the enzyme 1-acyl-sn-glycerol-3-phosphate acyltransferase converts LPA into phosphatidic acid (PA or 1,2-diacyl-sn-glycerol 3-phosphate) by esterifying an acyl-group to the sn-2 position of the glycerol backbone. PA is then transferred to the inner mitochondrial membrane to continue cardiolipin synthesis. Fourth, magnesium-dependent phosphatidate cytidylyltransferase catalyzes the conversion of PA into CDP-diacylglycerol. Fifth, CDP-diacylglycerol--glycerol-3-phosphate 3-phosphatidyltransferase synthesizes phosphatidylglycerophosphate (PGP). Sixth, phosphatidylglycerophosphatase and protein-tyrosine phosphatase dephosphorylates PGP to form phosphatidylglycerol (PG). Last, cardiolipin synthase catalyzes the synthesis of cardiolipin by transferring a phosphatidyl group from a second CDP-diacylglycerol to PG. It requires a divalent metal cation cofactor. Newly synthesized cardiolipins undergo remodeling, a process carried out by the enzyme tafazzin. A mutated tafazzin gene disrupts this post-synthetic remodeling and causes Barth syndrome (BTHS), an X-linked human disease (PMID: 16973164). BTHS patients seem to lack acyl specificity and consequently, many potential cardiolipin species can exist (PMID: 16226238).

References
PMID 16678169, PMID 21173190, PMID 22409430, PMID 18238778, PMID 16460752, PMID 24549054, PMID 7772607, PMID 14702039, PMID 17974005